Carbon metabolism - Arthrobacter woluwensis
KEGG pathway aww01200
Organism: Arthrobacter woluwensis (Prokaryotes > Bacteria > Actinomycetota > Arthrobacter)
Projected from a reference pathway through KEGG orthologs, so not all of it need apply to this organism.
Only part of this genome's gene assignments is listed here.
Class: Pathway map

[Glycolysis (Embden-Meyerhof pathway), glucose => pyruvate (module M00001, complete in this genome)]
(1) alpha-D-Glucose => alpha-D-Glucose 6-phosphate. ATP + alpha-D-Glucose <=> ADP + alpha-D-Glucose 6-phosphate (R01786, EC 2.7.1.2). Catalysed by glucokinase: G8758_02055.
(2) alpha-D-Glucose 6-phosphate <=> D-Fructose 6-phosphate. Reaction R13199.
(3) D-Fructose 6-phosphate => D-Fructose 1,6-bisphosphate. ATP + D-Fructose 6-phosphate <=> ADP + D-Fructose 1,6-bisphosphate (R00756, EC 2.7.1.11). Catalysed by ATP-dependent phosphofructokinase / diphosphate-dependent phosphofructokinase: G8758_10180.
(4) D-Fructose 1,6-bisphosphate <=> Glycerone phosphate + D-Glyceraldehyde 3-phosphate. Reaction R01068.
(5) Glycerone phosphate <=> D-Glyceraldehyde 3-phosphate. Reaction R01015.
(6) D-Glyceraldehyde 3-phosphate <=> 3-Phospho-D-glyceroyl phosphate. D-Glyceraldehyde 3-phosphate + Orthophosphate + NAD+ <=> 3-Phospho-D-glyceroyl phosphate + NADH + H+ (R01061, EC 1.2.1.12). Catalysed by glyceraldehyde 3-phosphate dehydrogenase (phosphorylating): G8758_07070.
(7) 3-Phospho-D-glyceroyl phosphate <=> 3-Phospho-D-glycerate. Reaction R01512.
(8) 3-Phospho-D-glycerate <=> 2-Phospho-D-glycerate. 2-Phospho-D-glycerate <=> 3-Phospho-D-glycerate (R01518, EC 5.4.2.11). Catalysed by 2,3-bisphosphoglycerate-dependent phosphoglycerate mutase: G8758_16750.
(9) 2-Phospho-D-glycerate <=> Phosphoenolpyruvate. 2-Phospho-D-glycerate <=> Phosphoenolpyruvate + H2O (R00658, EC 4.2.1.11). Catalysed by enolase 1/2/3: eno (G8758_01090).
(10) Phosphoenolpyruvate => Pyruvate. ATP + Pyruvate <=> ADP + Phosphoenolpyruvate (R00200, EC 2.7.1.40). Catalysed by pyruvate kinase: pyk (G8758_05500).

[Glycine cleavage system (module M00621, complete in this genome)]
(1) Glycine + Lipoylprotein <=> [Protein]-S8-aminomethyldihydrolipoyllysine + CO2 (R03425, EC 1.4.4.2). Catalysed by glycine cleavage system P protein (glycine dehydrogenase): gcvP (G8758_00420).
(2) [Protein]-S8-aminomethyldihydrolipoyllysine + Tetrahydrofolate <=> Dihydrolipoylprotein + 5,10-Methylenetetrahydrofolate + Ammonia (R04125, EC 2.1.2.10). Catalysed by glycine cleavage system T protein (aminomethyltransferase): gcvT (G8758_00425).
(3) Dihydrolipoylprotein => Lipoylprotein. Dihydrolipoylprotein + NAD+ <=> Lipoylprotein + NADH + H+ (R03815, EC 1.8.1.4). Catalysed by dihydrolipoyl dehydrogenase: lpdA (G8758_04080).
(4) From the substrate of step 2: Glycine + Tetrahydrofolate => Ammonia + 5,10-Methylenetetrahydrofolate. Glycine + Tetrahydrofolate + NAD+ <=> 5,10-Methylenetetrahydrofolate + Ammonia + CO2 + NADH + H+ (R01221, EC 1.4.1.27). Catalysed by glycine cleavage system P protein (glycine dehydrogenase): gcvP; dihydrolipoyl dehydrogenase: lpdA; glycine cleavage system T protein (aminomethyltransferase): gcvT; glycine cleavage system H protein: gcvH (G8758_00380), gcvH (G8758_03630).

[Cysteine biosynthesis, serine => cysteine (module M00021, complete in this genome)]
(1) L-Serine => O-Acetyl-L-serine. L-Serine + Acetyl-CoA <=> O-Acetyl-L-serine + CoA (R00586, EC 2.3.1.30). Catalysed by serine O-acetyltransferase: cysE (G8758_07115).
(2) O-Acetyl-L-serine + Hydrogen sulfide => L-Cysteine. O-Acetyl-L-serine + Hydrogen sulfide <=> L-Cysteine + Acetate (R00897, EC 2.5.1.47). Catalysed by cysteine synthase: cysK (G8758_07110), G8758_08305.

[Pentose phosphate pathway, oxidative phase, glucose-6P => ribulose-5P (module M00006, partly present)]
(1) beta-D-Glucose 6-phosphate => D-Glucono-1,5-lactone 6-phosphate. Reaction R02736 or R10907.
(2) D-Glucono-1,5-lactone 6-phosphate => 6-Phospho-D-gluconate. D-Glucono-1,5-lactone 6-phosphate + H2O <=> 6-Phospho-D-gluconate (R02035, EC 3.1.1.31). Catalysed by 6-phosphogluconolactonase: pgl (G8758_04425).
(3) 6-Phospho-D-gluconate => D-Ribulose 5-phosphate. 6-Phospho-D-gluconate + NADP+ <=> D-Ribulose 5-phosphate + CO2 + NADPH + H+ (R01528, EC 1.1.1.44). Catalysed by 6-phosphogluconate dehydrogenase: gndA (G8758_07125), gnd (G8758_13735). Alternatively: 6-Phospho-D-gluconate + NAD+ <=> D-Ribulose 5-phosphate + CO2 + NADH + H+ (R10221, EC 1.1.1.343). Catalysed by 6-phosphogluconate dehydrogenase: gndA, gnd.

[Serine biosynthesis, glycerate-3P => serine (module M00020, partly present)]
(1) 3-Phospho-D-glycerate => 3-Phosphonooxypyruvate. 3-Phospho-D-glycerate + NAD+ <=> 3-Phosphonooxypyruvate + NADH + H+ (R01513, EC 1.1.1.95). Catalysed by D-3-phosphoglycerate dehydrogenase / 2-oxoglutarate reductase: G8758_07815.
(2) 3-Phosphonooxypyruvate => O-Phospho-L-serine. Reaction R04173.
(3) O-Phospho-L-serine => L-Serine. O-Phospho-L-serine + H2O <=> L-Serine + Orthophosphate (R00582, EC 3.1.3.3). Catalysed by phosphoserine phosphatase: serB (G8758_05970).

[Further reactions]
Succinate <=> Fumarate. Quinone + Succinate <=> Hydroquinone + Fumarate (R02164, EC 1.3.5.1). Catalysed by succinate dehydrogenase iron-sulfur subunit: G8758_01005; succinate dehydrogenase cytochrome b subunit: sdhC (G8758_01020).
Acetoacetyl-CoA <=> Acetyl-CoA. 2 Acetyl-CoA <=> CoA + Acetoacetyl-CoA (R00238, EC 2.3.1.9). Catalysed by acetyl-CoA C-acetyltransferase: G8758_05900.
Phosphoenolpyruvate => Oxaloacetate. Orthophosphate + Oxaloacetate <=> H2O + Phosphoenolpyruvate + CO2 (R00345, EC 4.1.1.31). Catalysed by phosphoenolpyruvate carboxylase: ppc (G8758_16280).
Succinate <=> Succinyl-CoA. ATP + Succinate + CoA <=> ADP + Orthophosphate + Succinyl-CoA (R00405, EC 6.2.1.5). Catalysed by succinyl-CoA synthetase alpha subunit: sucD (G8758_00675); succinyl-CoA synthetase beta subunit: sucC (G8758_00670).
D-Fructose 1,6-bisphosphate => D-Fructose 6-phosphate. D-Fructose 1,6-bisphosphate + H2O <=> D-Fructose 6-phosphate + Orthophosphate (R00762, EC 3.1.3.11). Catalysed by fructose-1,6-bisphosphatase II: glpX (G8758_01325).
D-Erythrose 4-phosphate + D-Fructose 6-phosphate <=> Sedoheptulose 7-phosphate + D-Glyceraldehyde 3-phosphate. Sedoheptulose 7-phosphate + D-Glyceraldehyde 3-phosphate <=> D-Erythrose 4-phosphate + D-Fructose 6-phosphate (R08575, EC 2.2.1.2). Catalysed by transaldolase: tal (G8758_04445).
D-Xylulose 5-phosphate <=> D-Ribulose 5-phosphate. D-Ribulose 5-phosphate <=> D-Xylulose 5-phosphate (R01529, EC 5.1.3.1). Catalysed by ribulose-phosphate 3-epimerase: rpe (G8758_05605).
Hydrogen peroxide => Oxygen. 2 Hydrogen peroxide <=> Oxygen + 2 H2O (R00009, EC 1.11.1.6). Catalysed by catalase: G8758_13240.
Acetyl phosphate <=> Acetyl-CoA. Acetyl-CoA + Orthophosphate <=> CoA + Acetyl phosphate (R00230, EC 2.3.1.8). Catalysed by phosphate acetyltransferase: pta (G8758_12380).
Acetate => Acetyl-CoA. ATP + Acetate + CoA <=> AMP + Diphosphate + Acetyl-CoA (R00235, EC 6.2.1.1). Catalysed by acetyl-CoA synthetase: acs (G8758_11400).
3-Oxopropanoate => Acetyl-CoA. 3-Oxopropanoate + CoA + NAD+ <=> Acetyl-CoA + CO2 + NADH + H+ (R00705, EC 1.2.1.18, 1.2.1.27). Catalysed by malonate-semialdehyde dehydrogenase (acetylating) / methylmalonate-semialdehyde dehydrogenase: G8758_14555.
3-Oxopropanoate => Acetyl-CoA. 3-Oxopropanoate + CoA + NADP+ <=> Acetyl-CoA + CO2 + NADPH + H+ (R00706, EC 1.2.1.18). Catalysed by malonate-semialdehyde dehydrogenase (acetylating) / methylmalonate-semialdehyde dehydrogenase: G8758_14555.
Citrate <=> Isocitrate (R01324, EC 4.2.1.3). Catalysed by aconitate hydratase A / 2-methylisocitrate dehydratase: acnA (G8758_05760).
2-Methylcitrate => (Z)-But-2-ene-1,2,3-tricarboxylate. 2-Methylcitrate <=> (Z)-But-2-ene-1,2,3-tricarboxylate + H2O (R04424, EC 4.2.1.79). Catalysed by 2-methylcitrate dehydratase: G8758_03235.
(Z)-But-2-ene-1,2,3-tricarboxylate <=> (2S,3R)-3-Hydroxybutane-1,2,3-tricarboxylate. (2S,3R)-3-Hydroxybutane-1,2,3-tricarboxylate <=> (Z)-But-2-ene-1,2,3-tricarboxylate + H2O (R04425, EC 4.2.1.99). Catalysed by aconitate hydratase A / 2-methylisocitrate dehydratase: acnA.
Isocitrate => Glyoxylate. Isocitrate <=> Succinate + Glyoxylate (R00479, EC 4.1.3.1). Catalysed by isocitrate/methylisocitrate lyase: aceA (G8758_16060).
(S)-Malate <=> Acetyl-CoA + Glyoxylate. (S)-Malate + CoA <=> Acetyl-CoA + H2O + Glyoxylate (R00472, EC 2.3.3.9). Catalysed by malate synthase: aceB (G8758_11655).
Pyruvate => Acetyl-CoA. Pyruvate + CoA + NAD+ <=> Acetyl-CoA + CO2 + NADH + H+ (R00209, EC 1.2.1.104). Catalysed by pyruvate dehydrogenase E1 component: aceE (G8758_07335), aceE (G8758_11585); dihydrolipoyl dehydrogenase: lpdA; pyruvate dehydrogenase E2 component (dihydrolipoyllysine-residue acetyltransferase): sucB (G8758_04075).
2-Oxoglutarate => Succinyl-CoA. 2-Oxoglutarate + CoA + NAD+ <=> Succinyl-CoA + CO2 + NADH + H+ (R08549, EC 1.2.1.105). Catalysed by dihydrolipoyl dehydrogenase: lpdA; multifunctional 2-oxoglutarate metabolism enzyme: G8758_08355.
Formaldehyde => Formate. Formaldehyde + NAD+ + H2O <=> Formate + NADH + H+ (R00604, EC 1.2.1.46). Catalysed by glutathione-independent formaldehyde dehydrogenase: fdhA (G8758_07215).
Formaldehyde => Formate. S-(Hydroxymethyl)glutathione + NAD+ <=> S-Formylglutathione + NADH + H+ (R06983, EC 1.1.1.284). Catalysed by S-(hydroxymethyl)glutathione dehydrogenase / alcohol dehydrogenase: G8758_13305.

[Other genes on the map]
prpB (G8758_03230): methylisocitrate lyase [K03417; EC 4.1.3.30]

[Modules complete in this genome]
Cysteine biosynthesis, serine => cysteine (M00021)
Citrate cycle, first carbon oxidation, oxaloacetate => 2-oxoglutarate (M00010)
Citrate cycle, second carbon oxidation, 2-oxoglutarate => oxaloacetate (M00011)
Glycolysis, core module involving three-carbon compounds (M00002)
Glycolysis (Embden-Meyerhof pathway), glucose => pyruvate (M00001)
Pentose phosphate pathway, non-oxidative phase, fructose-6P => ribose-5P (M00007)
Glycine cleavage system (M00621)
Phosphate acetyltransferase-acetate kinase pathway, acetyl-CoA => acetate (M00579)
Pyruvate oxidation, pyruvate => acetyl-CoA (M00307)
Methylcitrate cycle (M00982)
